De Novo Triacylglycerol Biosynthesis TG(22:5(7Z,10Z,13Z,16Z,19Z)/22:1(13Z)/22:5(7Z,10Z,13Z,16Z,19Z)) (SMP0026105, PW026980)

Organism: Homo sapiens
Category: Metabolic

Description
A triglyceride (TG, triacylglycerol, TAG, or triacylglyceride) is an ester derived from glycerol and three fatty acids. Triglycerides are the main constituents of body fat in humans and other animals, as well as vegetable fat. They are also present in the blood to enable the bidirectional transference of adipose fat and blood glucose from the liver, and are a major component of human skin oils. (Wikipedia) De novo biosynthesis of triglycerides is also known as the phosphatidic acid pathway, and it is mainly associated with the liver and adipose tissue. All membrane-localized enzymes are coloured dark green in the image. First, dihydroxyacetone phosphate (or glycerone phosphate) from glycolysis is used by the cytosolic enzyme glycerol-3-phosphate dehydrogenase [NAD(+)] to synthesize sn-glycerol 3-phosphate. Second, the mitochondrial outer membrane enzyme glycerol-3-phosphate acyltransferase esterifies an acyl-group to the sn-1 position of sn-glycerol 3-phosphate to form 1-acyl-sn-glycerol 3-phosphate (lysophosphatidic acid or LPA). The next three steps are localized to the endoplasmic reticulum membrane. The enzyme 1-acyl-sn-glycerol-3-phosphate acyltransferase converts LPA into phosphatidic acid (1,2-diacyl-sn-glycerol 3-phosphate) by esterifying an acyl-group to the sn-2 position of the glycerol backbone. Next, magnesium-dependent phosphatidate phosphatase catalyzes the conversion of phosphatidic acid into diacylglycerol. Last, the enzyme diacylglycerol O-acyltransferase synthesizes triacylglycerol from diacylglycerol and a fatty acyl-CoA.

Proteins
Glycerol-3-phosphate acyltransferase 1, mitochondrial (GPAM, Q9HCL2); Glycerol-3-phosphate dehydrogenase [NAD(+)], cytoplasmic (GPD1, P21695); 1-acyl-sn-glycerol-3-phosphate acyltransferase alpha (AGPAT1, Q99943); Diacylglycerol O-acyltransferase 1 (DGAT1, O75907); Phosphatidate phosphatase LPIN1 (LPIN1, Q14693)

Metabolites
Clupanodonoyl-CoA; Coenzyme A; DG(22:5(7Z,10Z,13Z,16Z,19Z)/22:1(13Z)/0:0); Dihydroxyacetone phosphate; Erucoyl-CoA; Glycerol 3-phosphate; Hydrogen Ion; LPA(22:5(7Z,10Z,13Z,16Z,19Z)/0:0); NAD; NADH; PA(22:5(7Z,10Z,13Z,16Z,19Z)/22:1(13Z)); Phosphate; TG(22:5(7Z,10Z,13Z,16Z,19Z)/22:1(13Z)/22:5(7Z,10Z,13Z,16Z,19Z)); Water

Reactions and transport
1. NADH + Dihydroxyacetone phosphate + Hydrogen Ion => NAD + Glycerol 3-phosphate; catalysed by Glycerol-3-phosphate dehydrogenase [NAD(+)], cytoplasmic (GPD1)
2. Clupanodonoyl-CoA + Glycerol 3-phosphate => Coenzyme A + LPA(22:5(7Z,10Z,13Z,16Z,19Z)/0:0); catalysed by Glycerol-3-phosphate acyltransferase 1, mitochondrial (GPAM)
3. LPA(22:5(7Z,10Z,13Z,16Z,19Z)/0:0) + Erucoyl-CoA => Coenzyme A + PA(22:5(7Z,10Z,13Z,16Z,19Z)/22:1(13Z)); catalysed by 1-acyl-sn-glycerol-3-phosphate acyltransferase alpha (AGPAT1)
4. PA(22:5(7Z,10Z,13Z,16Z,19Z)/22:1(13Z)) + Water => DG(22:5(7Z,10Z,13Z,16Z,19Z)/22:1(13Z)/0:0) + Phosphate; catalysed by Phosphatidate phosphatase LPIN1 (LPIN1)
5. Clupanodonoyl-CoA + DG(22:5(7Z,10Z,13Z,16Z,19Z)/22:1(13Z)/0:0) => Coenzyme A + TG(22:5(7Z,10Z,13Z,16Z,19Z)/22:1(13Z)/22:5(7Z,10Z,13Z,16Z,19Z)); catalysed by Diacylglycerol O-acyltransferase 1 (DGAT1)

Linked pathways
Glycolysis via Dihydroxyacetone phosphate

References
PMID 18238778, PMID 21873652, PMID 16214399, PMID 8944226, PMID 24549054, PMID 7772607, PMID 14702039, PMID 17974005